AGORA2 Escherichia coli O104 H4 str 11 02033 1: Steroid metabolism
Organism: Escherichia coli O104 H4 str 11 02033 1
3 reactions and 5 genes.

1. 3alpha,7alpha,24-trihydroxy-5beta-cholestanoyl-CoA oxidoreductase (NAD)
   25(S)-trihydroxycoprostanoyl-CoA + NAD+ <=> 3a,7a-Dihydroxy-5b-24-oxocholestanoyl-CoA + H+ + NADH  (cytosol)
   Genes: BAE60_RS12695 or BAE60_RS01710

2. 11-Deoxycorticosterone ketol-isomerase
   11-deoxycorticosterone <=> 20-Hydroxy-3-oxopregn-4-en-21-al  (cytosol)
   Genes: WP_000724173.1 or BAE60_RS04100

3. 20Alpha-Hydroxycholesterol, Hydrogen-Donor:Oxygen Oxidoreductase (17-Alpha-Hydroxylating), EC 1.14.99.9
   20-hydroxycholesterol + H+ + NADPH + O2 => 17Alpha,20Alpha-Dihydroxycholesterol + H2O + NADP+  (cytosol)
   Genes: WP_000105636.1

Genes: BAE60_RS12695, BAE60_RS01710, WP_000724173.1, BAE60_RS04100, WP_000105636.1